Pathway: Teichoic acid biosynthesis - Bifidobacterium breve JCM 7017
KEGG pathway bbrj00552
Organism: Bifidobacterium breve JCM 7017 (Prokaryotes > Bacteria > Actinomycetota > Bifidobacterium)
Derived from the reference map by orthology, which does not show that the pathway is active here.
Class: Metabolism > Glycan biosynthesis and metabolism

[Reactions]
  di-trans,poly-cis-Undecaprenyl diphosphate => di-trans,poly-cis-Undecaprenyl phosphate. di-trans,poly-cis-Undecaprenyl diphosphate + H2O <=> di-trans,poly-cis-Undecaprenyl phosphate + Orthophosphate (R05627, EC 3.6.1.27). Catalysed by undecaprenyl-diphosphatase: B7017_0983.
  UDP-N-acetyl-D-glucosamine + di-trans,poly-cis-Undecaprenyl phosphate => N-Acetyl-alpha-D-glucosaminyl-diphospho-ditrans,octacis-undecaprenol. UDP-N-acetyl-D-glucosamine + di-trans,poly-cis-Undecaprenyl phosphate <=> N-Acetyl-alpha-D-glucosaminyl-diphospho-ditrans,octacis-undecaprenol + UMP (R12859, EC 2.7.8.33). Catalysed by UDP-GlcNAc:undecaprenyl-phosphate/decaprenyl-phosphate GlcNAc-1-phosphate transferase: B7017_1666.
  UDP-D-glucose + 1,2-Diacyl-sn-glycerol => alpha-Glc-DAG. UDP-D-glucose + 1,2-Diacyl-sn-glycerol <=> UDP + alpha-Glc-DAG (R12902, EC 2.4.1.337). Catalysed by 1,2-diacylglycerol 3-alpha-glucosyltransferase: B7017_0552.
